TCA cycle in an organism or community that the file does not name
Subsystem of SRR9206203.asm1 (Gibbons-Lab/2021_microbiome_course_data), a genome-scale metabolic model of an organism or community that the file does not name. It holds 4 reactions and 9 genes.
The model file names no subsystems; reactions are grouped by the subsystem or pathway that their identifiers have in BiGG, VMH, KEGG or MetaCyc, so a group may be only a fragment of its pathway.

1. 2-oxoglutarate synthase (rev), EC 1.2.7.3
   2-Oxoglutarate + CoA + Oxidized ferredoxin → H+ + CO2 + Reduced ferredoxin + Succinyl-CoA  (cytosol)
   Genes: k141_511_78 and k141_511_79

2. Pyruvate carboxylase, EC 6.4.1.1
   ATP + Bicarbonate + Pyruvate → ADP + H+ + Oxaloacetate + Phosphate  (cytosol)
   Genes: k141_201_62 or k141_393_23 or k141_393_24 or k141_532_29 or (k141_393_23 and k141_532_29)

3. Pyruvate dehydrogenase (dihydrolipoamide dehydrogenase) reversible, EC 1.8.1.4
   Dihydrolipoamide + NAD+ → H+ + Lipoamide + NADH  (cytosol)
   Genes: k141_149_27 or k141_373_31 or k141_441_27

4. Oxoglutarate dehydrogenase (lipoamide), EC 1.2.4.2
   2-Oxoglutarate + H+ + Lipoamide ⇌ CO2 + S Succinyldihydrolipoamide  (cytosol)